Starch and sucrose metabolism in Streptococcus sp. HSISM1
Subsystem of 1316408.3 (emmamglass/PATHGENN), a genome-scale metabolic model of Streptococcus sp. HSISM1. It holds 14 reactions and 24 genes.
The model file names no subsystems; reactions are grouped by the subsystem or pathway that their identifiers have in BiGG, VMH, KEGG or MetaCyc, so a group may be only a fragment of its pathway.
Identifiers like cbe:Cbei_0735 are KEGG genes, often of other species, which seem to stand in for this genome's matching genes.

1. Isomaltose 6-alpha-D-glucanohydrolase, EC 3.2.1.10
   Brachiose + H2O <=> beta-D-Glucose + ALPHA-D-GLUCOSE  (cytosol)
   Genes: cbe:Cbei_0735 or scp:HMPREF0833_11798

2. Cellobiose Glucohydrolase, EC 3.2.1.21
   CELB + H2O <=> 2 beta-D-Glucose  (cytosol)
   Genes: noa:BKM31_32915

3. R06088, EC 3.2.1.20, 3.2.1.26, 3.2.1.48
   H2O + Sucrose <=> FRUCTOSE + ALPHA-D-GLUCOSE  (cytosol)
   Genes: kpj:N559_3834 or bsa:Bacsa_1590 or scp:HMPREF0833_10077 or scf:Spaf_1684

4. Alpha,Alpha-Trehalose-6-Phosphate Phosphoglucohydrolase, EC 3.2.1.122
   Trehalose 6-phosphate + H2O <=> ALPHA-D-GLUCOSE + 6-O-phosphonato-alpha-D-glucopyranose  (cytosol)
   Genes: scp:HMPREF0833_10980

5. maltose glucohydrolase, EC 3.2.1.20
   Maltose + H2O <=> 2 ALPHA-D-GLUCOSE  (cytosol)
   Genes: bsa:Bacsa_1590

6. Hexokinase, EC 2.7.1.1, 2.7.1.4
   ATP + FRUCTOSE <=> ADP + H+ + 6-O-phosphonato-beta-D-fructofuranose  (cytosol)
   Genes: scp:HMPREF0833_11117

7. R06212, EC 2.7.1.69
   Sucrose + Protein N-pros-phosphohistidine <=> 6-Phosphosucrose + Protein histidine  (cytosol)
   Genes: scp:HMPREF0833_11118

8. Beta-Fructofuranosidase, EC 3.2.1.26
   6-Phosphosucrose + H2O <=> D-glucose-6-phosphate + D-Fructose  (cytosol)
   Genes: kpj:N559_3834 or scp:HMPREF0833_10077 or scf:Spaf_1684

9. Sucrose:Phosphate Alpha-D-Glucosyltransferase, EC 2.4.1.7
   Phosphate + Sucrose <=> D-Fructose + Glucose-1-phosphate  (cytosol)
   Genes: ski:D7D50_08950

10. 1,4-alpha-D-Glucan:orthophosphate alpha-D-glucosyltransferase, EC 2.4.1.1
   Glucose-1-phosphate + Amylose <=> Phosphate + Starch  (cytosol)
   Genes: sig:N596_06945 or scp:HMPREF0833_10322 or srq:SR187_5610 or pfu:PF1108 or scf:Spaf_2057 or scf:Spaf_2047 or let:O77CONTIG1_04657 or scf:Spaf_2048

11. Adenosine Diphosphate Glucose Pyrophosphorylase, EC 2.7.7.27
   ATP + Glucose-1-phosphate => ADPglucose + PPi  (cytosol)
   Genes: scf:Spaf_0736 or scf:Spaf_0737

12. Protein-N(pai)-phosphohistidine:sugar N(pai)-phosphotransferase, EC 2.7.1.69
   Maltose + Protein N-pros-phosphohistidine <=> maltose-6-phosphate + Protein histidine  (cytosol)
   Genes: scp:HMPREF0833_11056

13. UDP glucuronic epimerase, EC 5.1.3.6
   UDPglucuronate <=> UDPgalacturonate  (cytosol)
   Genes: deo:CAY53_10930 or elim:B2M23_19410

14. D-Glucoside glucohydrolase, EC 3.2.1.21
   D-Glucoside + H2O <=> ROH + D-Glucose  (cytosol)
   Genes: noa:BKM31_32915

Genes: sig:N596_06945, scp:HMPREF0833_10322, srq:SR187_5610, pfu:PF1108, scf:Spaf_2057, scf:Spaf_2047, let:O77CONTIG1_04657, scf:Spaf_2048, cbe:Cbei_0735, scp:HMPREF0833_11798, kpj:N559_3834, scp:HMPREF0833_10077, scf:Spaf_1684, bsa:Bacsa_1590, scf:Spaf_0736, scf:Spaf_0737, scp:HMPREF0833_10980, scp:HMPREF0833_11118, deo:CAY53_10930, elim:B2M23_19410, noa:BKM31_32915, ski:D7D50_08950, scp:HMPREF0833_11056, scp:HMPREF0833_11117